# Metabolic pathways - Rhizobium sp. N1341 (part 2 of 10)
KEGG pathway rhn01100
Organism: Rhizobium sp. N1341 (Prokaryotes > Bacteria > Alphaproteobacteria > Rhizobium)
Projected from a reference pathway through KEGG orthologs, so not all of it need apply to this organism.

## Cobalamin biosynthesis, aerobic, uroporphyrinogen III => precorrin 2 => cobyrinate a,c-diamide (module M00925, complete in this genome)
4) Precorrin 3B <=> Precorrin 4. S-Adenosyl-L-methionine + Precorrin 3B <=> S-Adenosyl-L-homocysteine + Precorrin 4 (R05180, EC 2.1.1.131). Catalysed by precorrin-3B C17-methyltransferase / cobalt-factor III methyltransferase: cobJ (AMJ98_PD00461).
5) Precorrin 4 <=> Precorrin 5. S-Adenosyl-L-methionine + Precorrin 4 <=> S-Adenosyl-L-homocysteine + Precorrin 5 (R05181, EC 2.1.1.133). Catalysed by precorrin-4/cobalt-precorrin-4 C11-methyltransferase: cobM (AMJ98_PD00458).
6) Precorrin 5 <=> Precorrin 6X. Precorrin 6X + Acetate + S-Adenosyl-L-homocysteine <=> Precorrin 5 + S-Adenosyl-L-methionine + H2O (R05219, EC 2.1.1.152). Catalysed by precorrin-6A synthase: cobF (AMJ98_PD00465).
7) Precorrin 6X <=> Precorrin 6Y. Precorrin 6Y + NADP+ <=> Precorrin 6X + NADPH + H+ (R05150, EC 1.3.1.54). Catalysed by precorrin-6A/cobalt-precorrin-6A reductase: cobK (AMJ98_PD00460).
8) Precorrin 6Y <=> Precorrin 8X. 2 S-Adenosyl-L-methionine + Precorrin 6Y <=> 2 S-Adenosyl-L-homocysteine + Precorrin 8X + CO2 (R05149, EC 2.1.1.132). Catalysed by precorrin-6B C5,15-methyltransferase / cobalt-precorrin-6B C5,C15-methyltransferase: cobL (AMJ98_PD00459).
9) Precorrin 8X <=> Hydrogenobyrinate (R05177, EC 5.4.99.61). Catalysed by precorrin-8X/cobalt-precorrin-8 methylmutase: cobH (AMJ98_PD00463).
10) Hydrogenobyrinate <=> Hydrogenobyrinate a,c diamide. Hydrogenobyrinate + 2 L-Glutamine + 2 ATP + 2 H2O <=> Hydrogenobyrinate a,c diamide + 2 Orthophosphate + 2 L-Glutamate + 2 ADP (R05224, EC 6.3.5.9). Catalysed by cobyrinic acid a,c-diamide synthase: cobB (AMJ98_CH02544).
11) Hydrogenobyrinate a,c diamide <=> Cob(II)yrinate a,c diamide. Hydrogenobyrinate a,c diamide + Cobalt ion + ATP + H2O <=> Cob(II)yrinate a,c diamide + Orthophosphate + ADP + H+ (R05227, EC 6.6.1.2). Catalysed by cobaltochelatase CobN: cobN (AMJ98_CH02550); cobaltochelatase CobS: cobS-1 (AMJ98_CH04045); cobaltochelatase CobT: cobT-1 (AMJ98_CH04044).

## Histidine biosynthesis, PRPP => histidine (module M00026, complete in this genome)
1) 5-Phospho-alpha-D-ribose 1-diphosphate <=> 1-(5-Phospho-D-ribosyl)-ATP. 1-(5-Phospho-D-ribosyl)-ATP + Diphosphate <=> ATP + 5-Phospho-alpha-D-ribose 1-diphosphate (R01071, EC 2.4.2.17). Catalysed by ATP phosphoribosyltransferase: hisG (AMJ98_CH00843); ATP phosphoribosyltransferase regulatory subunit: hisZ (AMJ98_CH00842).
2) 1-(5-Phospho-D-ribosyl)-ATP <=> Phosphoribosyl-AMP. 1-(5-Phospho-D-ribosyl)-ATP + H2O <=> Phosphoribosyl-AMP + Diphosphate (R04035, EC 3.6.1.31). Catalysed by phosphoribosyl-ATP pyrophosphohydrolase: hisE (AMJ98_CH00041).
3) Phosphoribosyl-AMP <=> 5-(5-Phospho-D-ribosylaminoformimino)-1-(5-phosphoribosyl)-imidazole-4-carboxamide. Phosphoribosyl-AMP + H2O <=> 5-(5-Phospho-D-ribosylaminoformimino)-1-(5-phosphoribosyl)-imidazole-4-carboxamide (R04037, EC 3.5.4.19). Catalysed by phosphoribosyl-AMP cyclohydrolase: hisI (AMJ98_CH02254).
4) 5-(5-Phospho-D-ribosylaminoformimino)-1-(5-phosphoribosyl)-imidazole-4-carboxamide <=> N-(5'-Phospho-D-1'-ribulosylformimino)-5-amino-1-(5''-phospho-D-ribosyl)-4-imidazolecarboxamide (R04640, EC 5.3.1.16). Catalysed by phosphoribosylformimino-5-aminoimidazole carboxamide ribotide isomerase: hisA (AMJ98_CH00043).
5) N-(5'-Phospho-D-1'-ribulosylformimino)-5-amino-1-(5''-phospho-D-ribosyl)-4-imidazolecarboxamide <=> D-erythro-1-(Imidazol-4-yl)glycerol 3-phosphate. N-(5'-Phospho-D-1'-ribulosylformimino)-5-amino-1-(5''-phospho-D-ribosyl)-4-imidazolecarboxamide + L-Glutamine <=> D-erythro-1-(Imidazol-4-yl)glycerol 3-phosphate + 1-(5'-Phosphoribosyl)-5-amino-4-imidazolecarboxamide + L-Glutamate (R04558, EC 4.3.2.10). Catalysed by imidazole glycerol-phosphate synthase subunit HisF: hisF (AMJ98_CH00042); imidazole glycerol-phosphate synthase subunit HisH: hisH (AMJ98_CH00046).
6) D-erythro-1-(Imidazol-4-yl)glycerol 3-phosphate <=> 3-(Imidazol-4-yl)-2-oxopropyl phosphate. D-erythro-1-(Imidazol-4-yl)glycerol 3-phosphate <=> 3-(Imidazol-4-yl)-2-oxopropyl phosphate + H2O (R03457, EC 4.2.1.19). Catalysed by imidazoleglycerol-phosphate dehydratase: hisB (AMJ98_CH00048).
7) 3-(Imidazol-4-yl)-2-oxopropyl phosphate <=> L-Histidinol phosphate. L-Histidinol phosphate + 2-Oxoglutarate <=> 3-(Imidazol-4-yl)-2-oxopropyl phosphate + L-Glutamate (R03243, EC 2.6.1.9). Catalysed by histidinol-phosphate aminotransferase: AMJ98_CH01370, hisC-1 (AMJ98_CH04034), hisC-2 (AMJ98_CH04238), hisC-3 (AMJ98_PC00285).
8) L-Histidinol phosphate <=> L-Histidinol. L-Histidinol phosphate + H2O <=> L-Histidinol + Orthophosphate (R03013, EC 3.1.3.15). Catalysed by histidinol-phosphatase: AMJ98_CH03796.
9) L-Histidinol <=> L-Histidinal. L-Histidinol + NAD+ <=> L-Histidinal + NADH + H+ (R03012, EC 1.1.1.23). Catalysed by histidinol dehydrogenase: hisD (AMJ98_CH00613).
10) L-Histidinal <=> L-Histidine. L-Histidinal + H2O + NAD+ <=> L-Histidine + NADH + H+ (R01163, EC 1.1.1.23). Catalysed by histidinol dehydrogenase: hisD.

## Lysine biosynthesis, succinyl-DAP pathway, aspartate => lysine (module M00016, complete in this genome)
1) L-Aspartate <=> 4-Phospho-L-aspartate. ATP + L-Aspartate <=> ADP + 4-Phospho-L-aspartate (R00480, EC 2.7.2.4). Catalysed by aspartate kinase: lysC (AMJ98_CH03979).
2) 4-Phospho-L-aspartate <=> L-Aspartate 4-semialdehyde. L-Aspartate 4-semialdehyde + Orthophosphate + NADP+ <=> 4-Phospho-L-aspartate + NADPH + H+ (R02291, EC 1.2.1.11). Catalysed by aspartate-semialdehyde dehydrogenase: asd (AMJ98_CH04333).
3) L-Aspartate 4-semialdehyde <=> (2S,4S)-4-Hydroxy-2,3,4,5-tetrahydrodipicolinate. L-Aspartate 4-semialdehyde + Pyruvate <=> (2S,4S)-4-Hydroxy-2,3,4,5-tetrahydrodipicolinate + H2O (R10147, EC 4.3.3.7). Catalysed by 4-hydroxy-tetrahydrodipicolinate synthase: AMJ98_CH00640, dapA-1 (AMJ98_CH01422), dapA-2 (AMJ98_CH02954), AMJ98_CH03304, AMJ98_CH04104, AMJ98_PE00103, AMJ98_PE00143, AMJ98_PE00324, AMJ98_PE00474.
4) (2S,4S)-4-Hydroxy-2,3,4,5-tetrahydrodipicolinate <=> 2,3,4,5-Tetrahydrodipicolinate. 2,3,4,5-Tetrahydrodipicolinate + NAD+ + H2O <=> (2S,4S)-4-Hydroxy-2,3,4,5-tetrahydrodipicolinate + NADH + H+ (R04198, EC 1.17.1.8). Catalysed by 4-hydroxy-tetrahydrodipicolinate reductase: dapB (AMJ98_CH00176). Alternatively: 2,3,4,5-Tetrahydrodipicolinate + NADP+ + H2O <=> (2S,4S)-4-Hydroxy-2,3,4,5-tetrahydrodipicolinate + NADPH + H+ (R04199, EC 1.17.1.8). Catalysed by 4-hydroxy-tetrahydrodipicolinate reductase: dapB.
5) 2,3,4,5-Tetrahydrodipicolinate <=> N-Succinyl-2-L-amino-6-oxoheptanedioate. Succinyl-CoA + 2,3,4,5-Tetrahydrodipicolinate + H2O <=> CoA + N-Succinyl-2-L-amino-6-oxoheptanedioate (R04365, EC 2.3.1.117). Catalysed by 2,3,4,5-tetrahydropyridine-2,6-dicarboxylate N-succinyltransferase: dapD (AMJ98_CH00437).
6) N-Succinyl-2-L-amino-6-oxoheptanedioate <=> N-Succinyl-LL-2,6-diaminoheptanedioate. N-Succinyl-LL-2,6-diaminoheptanedioate + 2-Oxoglutarate <=> N-Succinyl-2-L-amino-6-oxoheptanedioate + L-Glutamate (R04475, EC 2.6.1.17). Catalysed by acetylornithine/N-succinyldiaminopimelate aminotransferase: argD (AMJ98_CH00529).
7) N-Succinyl-LL-2,6-diaminoheptanedioate <=> LL-2,6-Diaminoheptanedioate. N-Succinyl-LL-2,6-diaminoheptanedioate + H2O <=> Succinate + LL-2,6-Diaminoheptanedioate (R02734, EC 3.5.1.18). Catalysed by succinyl-diaminopimelate desuccinylase: dapE (AMJ98_CH00436).
8) LL-2,6-Diaminoheptanedioate <=> meso-2,6-Diaminoheptanedioate (R02735, EC 5.1.1.7). Catalysed by diaminopimelate epimerase: dapF-1 (AMJ98_CH04181), dapF-2 (AMJ98_PC00071).
9) meso-2,6-Diaminoheptanedioate <=> L-Lysine. meso-2,6-Diaminoheptanedioate <=> L-Lysine + CO2 (R00451, EC 4.1.1.20). Catalysed by diaminopimelate decarboxylase: lysA (AMJ98_CH04021).

## C5 isoprenoid biosynthesis, non-mevalonate pathway (module M00096, complete in this genome)
1) D-Glyceraldehyde 3-phosphate + Pyruvate <=> 1-Deoxy-D-xylulose 5-phosphate. Pyruvate + D-Glyceraldehyde 3-phosphate <=> 1-Deoxy-D-xylulose 5-phosphate + CO2 (R05636, EC 2.2.1.7). Catalysed by 1-deoxy-D-xylulose-5-phosphate synthase: dxs (AMJ98_CH00931).
2) 1-Deoxy-D-xylulose 5-phosphate <=> 2-C-Methyl-D-erythritol 4-phosphate. 2-C-Methyl-D-erythritol 4-phosphate + NADP+ <=> 1-Deoxy-D-xylulose 5-phosphate + NADPH + H+ (R05688, EC 1.1.1.267). Catalysed by 1-deoxy-D-xylulose-5-phosphate reductoisomerase: dxr (AMJ98_CH04065).
3) 2-C-Methyl-D-erythritol 4-phosphate <=> 4-(Cytidine 5'-diphospho)-2-C-methyl-D-erythritol. 2-C-Methyl-D-erythritol 4-phosphate + CTP <=> 4-(Cytidine 5'-diphospho)-2-C-methyl-D-erythritol + Diphosphate (R05633, EC 2.7.7.60). Catalysed by 2-C-methyl-D-erythritol 4-phosphate cytidylyltransferase / 2-C-methyl-D-erythritol 2,4-cyclodiphosphate synthase: ispDF (AMJ98_CH02008).
4) 4-(Cytidine 5'-diphospho)-2-C-methyl-D-erythritol <=> 2-Phospho-4-(cytidine 5'-diphospho)-2-C-methyl-D-erythritol. 4-(Cytidine 5'-diphospho)-2-C-methyl-D-erythritol + ATP <=> 2-Phospho-4-(cytidine 5'-diphospho)-2-C-methyl-D-erythritol + ADP (R05634, EC 2.7.1.148). Catalysed by 4-diphosphocytidyl-2-C-methyl-D-erythritol kinase: ispE (AMJ98_CH00891).
5) 2-Phospho-4-(cytidine 5'-diphospho)-2-C-methyl-D-erythritol <=> 2-C-Methyl-D-erythritol 2,4-cyclodiphosphate. 2-Phospho-4-(cytidine 5'-diphospho)-2-C-methyl-D-erythritol <=> 2-C-Methyl-D-erythritol 2,4-cyclodiphosphate + CMP (R05637, EC 4.6.1.12). Catalysed by 2-C-methyl-D-erythritol 4-phosphate cytidylyltransferase / 2-C-methyl-D-erythritol 2,4-cyclodiphosphate synthase: ispDF.
6) 2-C-Methyl-D-erythritol 2,4-cyclodiphosphate <=> 1-Hydroxy-2-methyl-2-butenyl 4-diphosphate. 2-C-Methyl-D-erythritol 2,4-cyclodiphosphate + 2 Reduced ferredoxin <=> 1-Hydroxy-2-methyl-2-butenyl 4-diphosphate + H2O + 2 Oxidized ferredoxin (R08689, EC 1.17.7.1). Catalysed by (E)-4-hydroxy-3-methylbut-2-enyl-diphosphate synthase: ispG (AMJ98_CH04237). Alternatively: 1-Hydroxy-2-methyl-2-butenyl 4-diphosphate + H2O + Oxidized flavodoxin <=> 2-C-Methyl-D-erythritol 2,4-cyclodiphosphate + Reduced flavodoxin (R10859, EC 1.17.7.3). Catalysed by (E)-4-hydroxy-3-methylbut-2-enyl-diphosphate synthase: ispG.
7) 1-Hydroxy-2-methyl-2-butenyl 4-diphosphate <=> Isopentenyl diphosphate. 1-Hydroxy-2-methyl-2-butenyl 4-diphosphate + 2 Reduced ferredoxin + 2 H+ <=> Isopentenyl diphosphate + 2 Oxidized ferredoxin + H2O (R05884, EC 1.17.7.4). Catalysed by 4-hydroxy-3-methylbut-2-en-1-yl diphosphate reductase: ispH (AMJ98_CH00979).
8) Isopentenyl diphosphate <=> Dimethylallyl diphosphate (R01123, EC 5.3.3.2). Catalysed by isopentenyl-diphosphate Delta-isomerase: fni (AMJ98_PC00298).

## Deoxyribonucleotide biosynthesis, ADP/GDP/CDP/UDP => dATP/dGTP/dCTP/dUTP (module M00053, complete in this genome)
1) ADP <=> dADP. dADP + Thioredoxin disulfide + H2O <=> Thioredoxin + ADP (R02017, EC 1.17.4.1). Catalysed by ribonucleoside-diphosphate reductase alpha chain: nrdJ (AMJ98_CH01800), nrdE (AMJ98_CH03952); ribonucleoside-diphosphate reductase beta chain: nrdF (AMJ98_CH03951).
2) dADP <=> dATP. ATP + dADP <=> ADP + dATP (R01137, EC 2.7.4.6). Catalysed by nucleoside-diphosphate kinase: ndk (AMJ98_CH01514).
3) New starting compound: GDP <=> dGDP. dGDP + Thioredoxin disulfide + H2O <=> GDP + Thioredoxin (R02019, EC 1.17.4.1). Catalysed by ribonucleoside-diphosphate reductase alpha chain: nrdJ, nrdE; ribonucleoside-diphosphate reductase beta chain: nrdF.
4) dGDP <=> dGTP. ATP + dGDP <=> ADP + dGTP (R01857, EC 2.7.4.6). Catalysed by nucleoside-diphosphate kinase: ndk.
5) New starting compound: CDP <=> dCDP. dCDP + Thioredoxin disulfide + H2O <=> Thioredoxin + CDP (R02024, EC 1.17.4.1). Catalysed by ribonucleoside-diphosphate reductase alpha chain: nrdJ, nrdE; ribonucleoside-diphosphate reductase beta chain: nrdF.
6) dCDP <=> dCTP. ATP + dCDP <=> ADP + dCTP (R02326, EC 2.7.4.6). Catalysed by nucleoside-diphosphate kinase: ndk.
7) New starting compound: UDP <=> dUDP. dUDP + Thioredoxin disulfide + H2O <=> Thioredoxin + UDP (R02018, EC 1.17.4.1). Catalysed by ribonucleoside-diphosphate reductase alpha chain: nrdJ, nrdE; ribonucleoside-diphosphate reductase beta chain: nrdF.
8) dUDP <=> dUTP. ATP + dUDP <=> ADP + dUTP (R02331, EC 2.7.4.6). Catalysed by nucleoside-diphosphate kinase: ndk.

## PreQ1 biosynthesis, GTP => 7-Aminomethyl-7-deazaguanine (module M00988, complete in this genome)
1) GTP <=> Formamidopyrimidine nucleoside triphosphate. Reaction R00428 (folE), as in step 1 of module M00126.
2) Formamidopyrimidine nucleoside triphosphate <=> 2,5-Diaminopyrimidine nucleoside triphosphate. Reaction R05046 (folE), as in step 2 of module M00126.
3) 2,5-Diaminopyrimidine nucleoside triphosphate <=> 2,5-Diamino-6-(5'-triphosphoryl-3',4'-trihydroxy-2'-oxopentyl)-amino-4-oxopyrimidine. Reaction R05048 (folE), as in step 3 of module M00126.
4) 2,5-Diamino-6-(5'-triphosphoryl-3',4'-trihydroxy-2'-oxopentyl)-amino-4-oxopyrimidine <=> 7,8-Dihydroneopterin 3'-triphosphate. Reaction R04639 (folE), as in step 4 of module M00126.
5) 7,8-Dihydroneopterin 3'-triphosphate <=> 6-Carboxy-5,6,7,8-tetrahydropterin. 7,8-Dihydroneopterin 3'-triphosphate + H2O <=> 6-Carboxy-5,6,7,8-tetrahydropterin + Acetaldehyde + Triphosphate (R09959, EC 4.1.2.50). Catalysed by 6-pyruvoyltetrahydropterin/6-carboxytetrahydropterin synthase: queD (AMJ98_CH03948).
6) 6-Carboxy-5,6,7,8-tetrahydropterin <=> 7-Carboxy-7-carbaguanine. 6-Carboxy-5,6,7,8-tetrahydropterin <=> 7-Carboxy-7-carbaguanine + Ammonia (R10002, EC 4.3.99.3). Catalysed by 7-carboxy-7-deazaguanine synthase: queE (AMJ98_CH03949).
7) 7-Carboxy-7-carbaguanine <=> 7-Cyano-7-carbaguanine. 2 ATP + Ammonia + 7-Carboxy-7-carbaguanine <=> 2 AMP + 2 Diphosphate + 7-Cyano-7-carbaguanine (R09978, EC 6.3.4.20). Catalysed by 7-cyano-7-deazaguanine synthase: queC-1 (AMJ98_CH03947), queC-2 (AMJ98_PC00017).
8) 7-Cyano-7-carbaguanine <=> 7-Aminomethyl-7-carbaguanine. 7-Aminomethyl-7-carbaguanine + 2 NADP+ <=> 7-Cyano-7-carbaguanine + 2 NADPH + 2 H+ (R07605, EC 1.7.1.13). Catalysed by 7-cyano-7-deazaguanine reductase: queF (AMJ98_CH03225).

## Shikimate pathway, phosphoenolpyruvate + erythrose-4P => chorismate (module M00022, complete in this genome)
1) Phosphoenolpyruvate + D-Erythrose 4-phosphate <=> 2-Dehydro-3-deoxy-D-arabino-heptonate 7-phosphate. Phosphoenolpyruvate + D-Erythrose 4-phosphate + H2O <=> 2-Dehydro-3-deoxy-D-arabino-heptonate 7-phosphate + Orthophosphate (R01826, EC 2.5.1.54). Catalysed by 3-deoxy-7-phosphoheptulonate synthase: aroG (AMJ98_CH02421), AMJ98_CH02427.
2) 2-Dehydro-3-deoxy-D-arabino-heptonate 7-phosphate <=> 3-Dehydroquinate. 2-Dehydro-3-deoxy-D-arabino-heptonate 7-phosphate <=> 3-Dehydroquinate + Orthophosphate (R03083, EC 4.2.3.4). Catalysed by 3-dehydroquinate synthase: aroB (AMJ98_CH04048).
3) 3-Dehydroquinate <=> 3-Dehydroshikimate. 3-Dehydroquinate <=> 3-Dehydroshikimate + H2O (R03084, EC 4.2.1.10). Catalysed by 3-dehydroquinate dehydratase II: aroQ-1 (AMJ98_CH01927), aroQ-2 (AMJ98_CH02344).
4) 3-Dehydroshikimate <=> Shikimate. Shikimate + NADP+ <=> 3-Dehydroshikimate + NADPH + H+ (R02413, EC 1.1.1.25). Catalysed by shikimate dehydrogenase: aroE-1 (AMJ98_CH00003).
5) Shikimate <=> Shikimate 3-phosphate. ATP + Shikimate <=> ADP + Shikimate 3-phosphate (R02412, EC 2.7.1.71). Catalysed by shikimate kinase: aroK (AMJ98_CH04049).
6) Shikimate 3-phosphate <=> 5-O-(1-Carboxyvinyl)-3-phosphoshikimate. Phosphoenolpyruvate + Shikimate 3-phosphate <=> Orthophosphate + 5-O-(1-Carboxyvinyl)-3-phosphoshikimate (R03460, EC 2.5.1.19). Catalysed by 3-phosphoshikimate 1-carboxyvinyltransferase: aroA (AMJ98_CH00902).
7) 5-O-(1-Carboxyvinyl)-3-phosphoshikimate <=> Chorismate. 5-O-(1-Carboxyvinyl)-3-phosphoshikimate <=> Chorismate + Orthophosphate (R01714, EC 4.2.3.5). Catalysed by chorismate synthase: aroC (AMJ98_CH00951).

## UDP-MurNAc biosynthesis, Fru-6P => UDP-MurNAc (module M00995, complete in this genome)
1) D-Fructose 6-phosphate <=> D-Glucosamine 6-phosphate. L-Glutamine + D-Fructose 6-phosphate <=> L-Glutamate + D-Glucosamine 6-phosphate (R00768, EC 2.6.1.16). Catalysed by glutamine---fructose-6-phosphate transaminase (isomerizing): glmS (AMJ98_CH02143), AMJ98_CH04264.
2) D-Glucosamine 6-phosphate <=> alpha-D-Glucosamine 1-phosphate. alpha-D-Glucosamine 1-phosphate <=> D-Glucosamine 6-phosphate (R02060, EC 5.4.2.10). Catalysed by phosphoglucosamine mutase: glmM (AMJ98_CH03675).
3) alpha-D-Glucosamine 1-phosphate <=> N-Acetyl-alpha-D-glucosamine 1-phosphate. Acetyl-CoA + alpha-D-Glucosamine 1-phosphate <=> CoA + N-Acetyl-alpha-D-glucosamine 1-phosphate (R05332, EC 2.3.1.157). Catalysed by bifunctional UDP-N-acetylglucosamine pyrophosphorylase / glucosamine-1-phosphate N-acetyltransferase: glmU (AMJ98_CH02142).
4) N-Acetyl-alpha-D-glucosamine 1-phosphate <=> UDP-N-acetyl-alpha-D-glucosamine. UTP + N-Acetyl-alpha-D-glucosamine 1-phosphate <=> Diphosphate + UDP-N-acetyl-alpha-D-glucosamine (R00416, EC 2.7.7.23). Catalysed by bifunctional UDP-N-acetylglucosamine pyrophosphorylase / glucosamine-1-phosphate N-acetyltransferase: glmU.
5) UDP-N-acetyl-alpha-D-glucosamine <=> UDP-N-acetyl-3-(1-carboxyvinyl)-D-glucosamine. Phosphoenolpyruvate + UDP-N-acetyl-alpha-D-glucosamine <=> UDP-N-acetyl-3-(1-carboxyvinyl)-D-glucosamine + Orthophosphate (R00660, EC 2.5.1.7). Catalysed by UDP-N-acetylglucosamine 1-carboxyvinyltransferase: murA (AMJ98_CH00611).
6) UDP-N-acetyl-3-(1-carboxyvinyl)-D-glucosamine <=> UDP-N-acetylmuramate. UDP-N-acetylmuramate + NAD+ <=> UDP-N-acetyl-3-(1-carboxyvinyl)-D-glucosamine + NADH + H+ (R03191, EC 1.3.1.98). Catalysed by UDP-N-acetylmuramate dehydrogenase: murB (AMJ98_CH03011). Alternatively: UDP-N-acetylmuramate + NADP+ <=> UDP-N-acetyl-3-(1-carboxyvinyl)-D-glucosamine + NADPH + H+ (R03192, EC 1.3.1.98). Catalysed by UDP-N-acetylmuramate dehydrogenase: murB.

## Tryptophan biosynthesis, chorismate => tryptophan (module M00023, complete in this genome)
1) Chorismate <=> Anthranilate. Chorismate + Ammonia <=> Anthranilate + Pyruvate + H2O (R00985, EC 4.1.3.27). Catalysed by anthranilate synthase: trpE(G) (AMJ98_CH03229). Alternatively: Chorismate + L-Glutamine <=> Anthranilate + Pyruvate + L-Glutamate (R00986, EC 4.1.3.27). Catalysed by anthranilate synthase: trpE(G).
2) Anthranilate <=> N-(5-Phospho-D-ribosyl)anthranilate. N-(5-Phospho-D-ribosyl)anthranilate + Diphosphate <=> Anthranilate + 5-Phospho-alpha-D-ribose 1-diphosphate (R01073, EC 2.4.2.18). Catalysed by anthranilate phosphoribosyltransferase: trpD (AMJ98_CH02225).
3) N-(5-Phospho-D-ribosyl)anthranilate <=> 1-(2-Carboxyphenylamino)-1-deoxy-D-ribulose 5-phosphate (R03509, EC 5.3.1.24). Catalysed by phosphoribosylanthranilate isomerase: trpF (AMJ98_CH00020).
4) 1-(2-Carboxyphenylamino)-1-deoxy-D-ribulose 5-phosphate <=> Indoleglycerol phosphate. 1-(2-Carboxyphenylamino)-1-deoxy-D-ribulose 5-phosphate <=> Indoleglycerol phosphate + CO2 + H2O (R03508, EC 4.1.1.48). Catalysed by indole-3-glycerol phosphate synthase: trpC (AMJ98_CH02226).
5) Indoleglycerol phosphate <=> L-Tryptophan. L-Serine + Indoleglycerol phosphate <=> L-Tryptophan + D-Glyceraldehyde 3-phosphate + H2O (R02722, EC 4.2.1.20). Catalysed by tryptophan synthase alpha chain: trpA (AMJ98_CH00022); tryptophan synthase beta chain: trpB (AMJ98_CH00021).

## Ornithine biosynthesis, glutamate => ornithine (module M00028, complete in this genome)
1) L-Glutamate <=> N-Acetyl-L-glutamate. Acetyl-CoA + L-Glutamate <=> CoA + N-Acetyl-L-glutamate (R00259, EC 2.3.1.1). Catalysed by glutamate N-acetyltransferase / amino-acid N-acetyltransferase: argJ (AMJ98_CH03990).
2) N-Acetyl-L-glutamate <=> N-Acetyl-L-glutamate 5-phosphate. ATP + N-Acetyl-L-glutamate <=> ADP + N-Acetyl-L-glutamate 5-phosphate (R02649, EC 2.7.2.8). Catalysed by acetylglutamate kinase: argB (AMJ98_CH00446).
3) N-Acetyl-L-glutamate 5-phosphate <=> N-Acetyl-L-glutamate 5-semialdehyde. N-Acetyl-L-glutamate 5-semialdehyde + Orthophosphate + NADP+ <=> N-Acetyl-L-glutamate 5-phosphate + NADPH + H+ (R03443, EC 1.2.1.38). Catalysed by N-acetyl-gamma-glutamyl-phosphate reductase: argC (AMJ98_CH01597).
4) N-Acetyl-L-glutamate 5-semialdehyde <=> N-Acetylornithine. N-Acetylornithine + 2-Oxoglutarate <=> N-Acetyl-L-glutamate 5-semialdehyde + L-Glutamate (R02283, EC 2.6.1.11). Catalysed by acetylornithine/N-succinyldiaminopimelate aminotransferase: argD.
5) N-Acetylornithine <=> L-Ornithine. N-Acetylornithine + H2O <=> Acetate + L-Ornithine (R00669, EC 3.5.1.16). Catalysed by acetylornithine deacetylase: argE (AMJ98_PE00434). Alternatively: N-Acetylornithine + L-Glutamate <=> L-Ornithine + N-Acetyl-L-glutamate (R02282, EC 2.3.1.35). Catalysed by glutamate N-acetyltransferase / amino-acid N-acetyltransferase: argJ.

## Pyrimidine degradation, uracil => beta-alanine, thymine => 3-aminoisobutanoate (module M00046, complete in this genome)
1) Uracil <=> 5,6-Dihydrouracil. 5,6-Dihydrouracil + NAD+ <=> Uracil + NADH + H+ (R00977, EC 1.3.1.1). Catalysed by dihydropyrimidine dehydrogenase (NAD+) subunit PreT: preT (AMJ98_CH03475); dihydropyrimidine dehydrogenase (NAD+) subunit PreA: preA (AMJ98_CH03476).
2) 5,6-Dihydrouracil <=> 3-Ureidopropionate. 5,6-Dihydrouracil + H2O <=> 3-Ureidopropionate (R02269, EC 3.5.2.2). Catalysed by dihydropyrimidinase: dht (AMJ98_CH03485).
3) 3-Ureidopropionate <=> beta-Alanine. 3-Ureidopropionate + H2O <=> beta-Alanine + CO2 + Ammonia (R00905, EC 3.5.1.6). Catalysed by beta-ureidopropionase / N-carbamoyl-L-amino-acid hydrolase: AMJ98_CH00363, amaB (AMJ98_CH03483).
4) New starting compound: Thymine <=> (R)-5,6-Dihydrothymine. (R)-5,6-Dihydrothymine + NAD+ <=> Thymine + NADH + H+ (R11026, EC 1.3.1.1). Catalysed by dihydropyrimidine dehydrogenase (NAD+) subunit PreT: preT; dihydropyrimidine dehydrogenase (NAD+) subunit PreA: preA.
5) (R)-5,6-Dihydrothymine <=> (R)-3-Ureidoisobutyrate. (R)-5,6-Dihydrothymine + H2O <=> (R)-3-Ureidoisobutyrate (R03055, EC 3.5.2.2). Catalysed by dihydropyrimidinase: dht.
6) (R)-3-Ureidoisobutyrate <=> (R)-3-Amino-2-methylpropanoate. (R)-3-Ureidoisobutyrate + H2O <=> (R)-3-Amino-2-methylpropanoate + CO2 + Ammonia (R04666, EC 3.5.1.6). Catalysed by beta-ureidopropionase / N-carbamoyl-L-amino-acid hydrolase: AMJ98_CH00363, amaB.

## Glyoxylate cycle (module M00012, complete in this genome)
1) Acetyl-CoA + Oxaloacetate <=> Citrate. Reaction R00351 (gltA, AMJ98_CH02234, citA), as in step 1 of module M00009.
2) Citrate <=> cis-Aconitate. Reaction R01325 (acnA), as in step 2 of module M00009.
3) cis-Aconitate <=> Isocitrate. Reaction R01900 (acnA), as in step 2 of module M00009.
4) Isocitrate <=> Glyoxylate. Isocitrate <=> Succinate + Glyoxylate (R00479, EC 4.1.3.1). Catalysed by isocitrate/methylisocitrate lyase: aceA (AMJ98_CH00753).
5) Acetyl-CoA + Glyoxylate <=> (S)-Malate. (S)-Malate + CoA <=> Acetyl-CoA + H2O + Glyoxylate (R00472, EC 2.3.3.9). Catalysed by malate synthase: glcB (AMJ98_CH00053).
6) (S)-Malate <=> Oxaloacetate. Reaction R00342 (mdh), as in step 10 of module M00009.

## Glycolysis, core module involving three-carbon compounds (module M00002, complete in this genome)
1) Glycerone phosphate <=> D-Glyceraldehyde 3-phosphate. D-Glyceraldehyde 3-phosphate <=> Glycerone phosphate (R01015, EC 5.3.1.1). Catalysed by triosephosphate isomerase (TIM): tpiA-1 (AMJ98_CH02238).
2) D-Glyceraldehyde 3-phosphate <=> 3-Phospho-D-glyceroyl phosphate. D-Glyceraldehyde 3-phosphate + Orthophosphate + NAD+ <=> 3-Phospho-D-glyceroyl phosphate + NADH + H+ (R01061, EC 1.2.1.12). Catalysed by glyceraldehyde 3-phosphate dehydrogenase (phosphorylating): gap (AMJ98_CH03717).
3) 3-Phospho-D-glyceroyl phosphate <=> 3-Phospho-D-glycerate. ATP + 3-Phospho-D-glycerate <=> ADP + 3-Phospho-D-glyceroyl phosphate (R01512, EC 2.7.2.3). Catalysed by phosphoglycerate kinase: pgk (AMJ98_CH03721).
4) 3-Phospho-D-glycerate <=> 2-Phospho-D-glycerate. 2-Phospho-D-glycerate <=> 3-Phospho-D-glycerate (R01518, EC 5.4.2.11). Catalysed by 2,3-bisphosphoglycerate-dependent phosphoglycerate mutase: gpmA-1 (AMJ98_CH00175), AMJ98_CH02410, gpmA-2 (AMJ98_PC00160).
5) 2-Phospho-D-glycerate <=> Phosphoenolpyruvate. 2-Phospho-D-glycerate <=> Phosphoenolpyruvate + H2O (R00658, EC 4.2.1.11). Catalysed by enolase 1/2/3: eno (AMJ98_CH01994).
6) Phosphoenolpyruvate <=> Pyruvate. ATP + Pyruvate <=> ADP + Phosphoenolpyruvate (R00200, EC 2.7.1.40). Catalysed by pyruvate kinase: AMJ98_CH03766.

## Threonine biosynthesis, aspartate => homoserine => threonine (module M00018, complete in this genome)
1) L-Aspartate <=> 4-Phospho-L-aspartate. Reaction R00480 (lysC), as in step 1 of module M00016.
2) 4-Phospho-L-aspartate <=> L-Aspartate 4-semialdehyde. Reaction R02291 (asd), as in step 2 of module M00016.
3) L-Aspartate 4-semialdehyde <=> L-Homoserine. L-Homoserine + NAD+ <=> L-Aspartate 4-semialdehyde + NADH + H+ (R01773, EC 1.1.1.3). Catalysed by homoserine dehydrogenase: hom (AMJ98_CH01934). Alternatively: L-Homoserine + NADP+ <=> L-Aspartate 4-semialdehyde + NADPH + H+ (R01775, EC 1.1.1.3). Catalysed by homoserine dehydrogenase: hom.
4) L-Homoserine <=> O-Phospho-L-homoserine. ATP + L-Homoserine <=> ADP + O-Phospho-L-homoserine (R01771, EC 2.7.1.39). Catalysed by homoserine kinase type II: thrB (AMJ98_CH00980).
5) O-Phospho-L-homoserine <=> L-Threonine. O-Phospho-L-homoserine + H2O <=> L-Threonine + Orthophosphate (R01466, EC 4.2.3.1). Catalysed by threonine synthase: thrC (AMJ98_CH00998).

## Trehalose biosynthesis, D-glucose-1P => trehalose (module M00565, complete in this genome)
1) D-Glucose 1-phosphate <=> ADP-glucose. ATP + D-Glucose 1-phosphate <=> Diphosphate + ADP-glucose (R00948, EC 2.7.7.27). Catalysed by glucose-1-phosphate adenylyltransferase: glgC (AMJ98_CH03821).
2) ADP-glucose <=> Amylose. ADP-glucose + Amylose <=> ADP + Amylose (R02421, EC 2.4.1.21). Catalysed by starch synthase: glgA (AMJ98_CH03822).
3) Amylose <=> Starch (R02110, EC 2.4.1.18). Catalysed by 1,4-alpha-glucan branching enzyme: glgB-1 (AMJ98_CH03820), glgB-2 (AMJ98_PE00367).
4) Starch <=> Maltodextrin. Starch + n H2O <=> (n+1) Maltodextrin (R11261, EC 3.2.1.68). Catalysed by isoamylase: glgX-2 (AMJ98_PD00215).
5) Maltodextrin <=> 1-alpha-D-[(1->4)-alpha-D-Glucosyl](n-1)-alpha-D-glucopyranoside (R01824, EC 5.4.99.15). Catalysed by (1->4)-alpha-D-glucan 1-alpha-D-glucosylmutase: treY (AMJ98_PD00008).
6) 1-alpha-D-[(1->4)-alpha-D-Glucosyl](n-1)-alpha-D-glucopyranoside <=> alpha,alpha-Trehalose. 1-alpha-D-[(1->4)-alpha-D-Glucosyl](n-1)-alpha-D-glucopyranoside + H2O <=> alpha,alpha-Trehalose + Maltodextrin (R11256, EC 3.2.1.141). Catalysed by maltooligosyltrehalose trehalohydrolase: AMJ98_CH03477, treZ (AMJ98_PE00356).

## Pyrimidine deoxyribonucleotide biosynthesis, UDP => dTTP (module M00938, complete in this genome)
1) UDP <=> dUDP. Reaction R02018 (nrdJ, nrdE, nrdF), as in step 7 of module M00053.
2) dUDP <=> dUTP. Reaction R02331 (ndk), as in step 8 of module M00053.
3) dUTP <=> dUMP. dUTP + H2O <=> dUMP + Diphosphate (R02100, EC 3.6.1.23). Catalysed by dUTP diphosphatase: dut (AMJ98_CH00344).
4) dUMP <=> dTMP. dUMP + 5,10-Methylenetetrahydrofolate <=> Dihydrofolate + dTMP (R02101, EC 2.1.1.45). Catalysed by thymidylate synthase: thyA (AMJ98_CH02963).
5) dTMP <=> dTDP. ATP + dTMP <=> ADP + dTDP (R02094, EC 2.7.4.9). Catalysed by dTMP kinase: tmk (AMJ98_CH02210).
6) dTDP <=> dTTP. ATP + dTDP <=> ADP + dTTP (R02093, EC 2.7.4.6). Catalysed by nucleoside-diphosphate kinase: ndk.

## Adenine ribonucleotide degradation, AMP => Urate (module M00958, complete in this genome)
1) AMP <=> IMP. Reaction R00181. No gene is listed for this step.
2) IMP <=> Inosine. IMP + H2O <=> Inosine + Orthophosphate (R01126, EC 3.1.3.5). Catalysed by 5'/3'-nucleotidase: surE (AMJ98_CH01872); 5'-nucleotidase / UDP-sugar diphosphatase: AMJ98_CH03779.
3) From the substrate of step 1: AMP <=> Adenosine. AMP + H2O <=> Adenosine + Orthophosphate (R00183, EC 3.1.3.5). Catalysed by 5'/3'-nucleotidase: surE; 5'-nucleotidase / UDP-sugar diphosphatase: AMJ98_CH03779.
4) Adenosine <=> Inosine. Adenosine + H2O <=> Inosine + Ammonia (R01560, EC 3.5.4.4). Catalysed by adenosine deaminase: AMJ98_CH00202; purine-nucleoside/S-methyl-5'-thioadenosine phosphorylase / adenosine deaminase: AMJ98_CH03177.
5) Inosine <=> Hypoxanthine. Inosine + Orthophosphate <=> Hypoxanthine + alpha-D-Ribose 1-phosphate (R01863, EC 2.4.2.1). Catalysed by purine-nucleoside phosphorylase: deoD (AMJ98_CH00197); purine-nucleoside/S-methyl-5'-thioadenosine phosphorylase / adenosine deaminase: AMJ98_CH03177.
6) Hypoxanthine <=> Xanthine. Hypoxanthine + NAD+ + H2O <=> Xanthine + NADH + H+ (R01768, EC 1.17.1.4). Catalysed by xanthine dehydrogenase small subunit: xdhA (AMJ98_CH03276); xanthine dehydrogenase large subunit: xdhB (AMJ98_CH03277).
7) Xanthine <=> Urate. Xanthine + NAD+ + H2O <=> Urate + NADH + H+ (R02103, EC 1.17.1.4). Catalysed by xanthine dehydrogenase small subunit: xdhA; xanthine dehydrogenase large subunit: xdhB.
